One subsystem of 1260.11 (emmamglass/ProbioticsAndWomensHealth), a genome-scale metabolic model of Finegoldia magna: 14 reactions and 12 genes.
The model file names no subsystems; reactions are grouped by the subsystem or pathway that their identifiers have in BiGG, VMH, KEGG or MetaCyc, so a group may be only a fragment of its pathway.
The model names genes by KEGG entries, such as tped:TPE_0355. These are probably homologs, not this organism's own genes.

reaction | equation | compartment | EC | gene rule | PMID
2-Oxosuccinamate amidohydrolase | 2-Oxosuccinamate + H2O ⇌ NH3 + Oxaloacetate | cytosol | 3.5.1.-, 3.5.1.3 | tped:TPE_0355 | -
2-oxoglutarate-glutamate aminotransferase | 2-Oxoglutarate + L-Aspartate ⇌ L-Glutamate + Oxaloacetate | cytosol | 2.6.1.1 | fma:FMG_0750 | -
GOGAT | NADP + 2 L-Glutamate ⇌ 2-Oxoglutarate + NADPH + L-Glutamine + H+ | cytosol | 1.4.1.13 | sdl:Sdel_1474 or rev:HUE57_11660 | -
Glutamate Dehydrogenase 2 | H2O + NADP + L-Glutamate ⇌ NADPH + NH3 + 2-Oxoglutarate + H+ | cytosol | 1.4.1.3, 1.4.1.4 | sdl:Sdel_1474 or rev:HUE57_11660 | -
L-Glutamate:NAD+ oxidoreductase (deaminating) | H2O + NAD + L-Glutamate ⇌ NADH + NH3 + 2-Oxoglutarate + H+ | cytosol | 1.4.1.2, 1.4.1.3, 1.4.1.4 | fma:FMG_0889 | -
2-Oxoglutaramate amidohydrolase | 2-Oxoglutaramate + H2O ⇌ NH3 + 2-Oxoglutarate | cytosol | 3.5.1.-, 3.5.1.111, 3.5.1.3 | tped:TPE_0355 | -
Glucosamine--Fructose-6-Phosphate Aminotransferase (Isomerizing) | L-Glutamine + D-fructose-6-phosphate ⇌ L-Glutamate + D-Glucosamine phosphate | cytosol | 2.6.1.16 | fma:FMG_1216 | -
Glutamate-Ammonia Ligase | ATP + NH3 + L-Glutamate → ADP + Phosphate + L-Glutamine + H+ | cytosol | 6.3.1.2 | fma:FMG_0992 | -
GLUN | H2O + L-Glutamine → NH3 + L-Glutamate | cytosol | 3.5.1.2, 3.5.1.38, 6.3.5.4 | haxi:HAALTHF_04080n | -
(S)-1-Pyrroline-5-Carboxylate:Nadp+ Oxidoreductase | 2 H2O + NADP + 1-Pyrroline-5-carboxylate ⇌ NADPH + L-Glutamate + H+ | cytosol | 1.5.1.12 | - | -
ASNN | L-Asparagine + H2O → NH3 + L-Aspartate | cytosol | 3.5.1.1, 3.5.1.38 | fma:FMG_0597 | -
L-Aspartate ammonia-lyase | L-Aspartate ⇌ Fumarate + NH3 | cytosol | 3.5.1.38, 4.3.1.1 | fma:FMG_0521 | -
L-Aspartate:ammonia ligase (AMP-forming) | ATP + NH3 + L-Aspartate → PPi + AMP + 2 H+ + L-Asparagine | cytosol | 6.3.1.1, 6.3.5.4 | fma:FMG_0872 | -
L-ASPARTATE-OXIDASE-RXN | H2O + O2 + L-Aspartate → NH3 + H2O2 + Oxaloacetate | cytosol | 1.4.3.16, 1.4.3.2 | tpie:A7C91_05340 | -

Subsystem: Alanine, aspartate and glutamate metabolism